Nucleotide salvage pathway in Erysipelotrichaceae nov ERR1203923
Subsystem of AGORA2 Erysipelotrichaceae nov ERR1203923, a genome-scale metabolic model of Erysipelotrichaceae nov ERR1203923, version 2.01. It holds 4 reactions and 4 genes.

1. Adenine Phosphoribosyltransferase (ADPT), EC 2.4.2.7, 2.4.2.8
   Adenine + 5-Phospho-alpha-D-ribose 1-diphosphate -> AMP + Diphosphate  (cytosol)
   Genes: ERR1203923.contigs.RAST.CDS.2424

2. Guanine Phosphoribosyltransferase (GUAPRT), EC 2.4.2.22, 2.4.2.7, 2.4.2.8
   Guanine + 5-Phospho-alpha-D-ribose 1-diphosphate -> GMP + Diphosphate  (cytosol)
   Genes: ERR1203923.contigs.RAST.CDS.1625

3. Hypoxanthine Phosphoribosyltransferase (Hypoxanthine) (HXPRT), EC 2.4.2.8
   Hypoxanthine + 5-Phospho-alpha-D-ribose 1-diphosphate -> IMP + Diphosphate  (cytosol)
   Genes: ERR1203923.contigs.RAST.CDS.1625

4. uracil phosphoribosyltransferase (UPPRT), EC 2.4.2.9
   5-Phospho-alpha-D-ribose 1-diphosphate + uracil -> Diphosphate + UMP  (cytosol)
   Genes: ERR1203923.contigs.RAST.CDS.296 and (ERR1203923.contigs.RAST.CDS.296 or ERR1203923.contigs.RAST.CDS.793)

Genes: ERR1203923.contigs.RAST.CDS.2424, ERR1203923.contigs.RAST.CDS.1625, ERR1203923.contigs.RAST.CDS.296, ERR1203923.contigs.RAST.CDS.793